Sphingolipid metabolism in Lacticaseibacillus paracasei subsp. paracasei Lpp228
Subsystem of Lactobacillus paracasei subsp. paracasei Lpp228 (Tjmoutinho/Lactobacillus), a genome-scale metabolic model of Lacticaseibacillus paracasei subsp. paracasei Lpp228. It holds 4 reactions and 5 genes.
The model file names no subsystems; reactions are grouped by the subsystem or pathway that their identifiers have in BiGG, VMH, KEGG or MetaCyc, so a group may be only a fragment of its pathway.

reaction | equation | compartment | EC | gene rule | PMID
beta-D-Galactosyl-1,4-beta-D-glucosylceramide galactohydrolase | H2O + LacCer <-> Galactose + Glucocerebroside | cytosol | 3.2.1.23 | 1256205_._3_._peg_._761 | -
beta-D-Galactosyl-1,4-beta-D-glucosylceramide galactohydrolase | H2O + LacCer <-> beta D-Galactose + Glucocerebroside | cytosol | 3.2.1.23 | 1256205_._3_._peg_._761 | -
Sphingomyelin cholinephosphohydrolase | H2O + Sphingomyelin <-> H+ + Ceramide + Phosphocholine | cytosol | 3.1.4.12 | 1256205_._3_._peg_._2241 | -
Acylneuraminyl hydrolase | Neu5Ac + Cerebroside <-> H2O + GM4 | cytosol | 3.2.1.18 | 1256205_._3_._peg_._2122 or 1256205_._3_._peg_._2123 or 1256205_._3_._peg_._43 | -

Genes: 1256205_._3_._peg_._761, 1256205_._3_._peg_._2241, 1256205_._3_._peg_._2122, 1256205_._3_._peg_._2123, 1256205_._3_._peg_._43